Aminosugar metabolism in Campylobacter jejuni subsp jejuni RB922
Subsystem of AGORA2 Campylobacter jejuni subsp jejuni RB922, a genome-scale metabolic model of Campylobacter jejuni subsp jejuni RB922, version 2.01. It holds 12 reactions and 19 genes.

1. N-Acetylneuraminate 9-Phosphate Pyruvate-Lyase (Pyruvate-Phosphorylating), EC 2.5.1.57
   N-acetyl-D-mannosamine 6-phosphate(2-) + H2O + Phosphoenolpyruvate => N-Acetylneuraminate 9-phosphate + phosphate  (cytosol)
   Genes: WP_002852836.1

2. UDPglucosamine 4-epimerase
   UDP-glucosamine <=> UDP-galactosamine  (cytosol)
   Genes: CJMHH2_RS08525 or WP_002858414.1 or CJMHH2_RS03900 or CJMHH2_RS00975

3. Glutamine-Fructose-6-Phosphate Transaminase, EC 2.6.1.16
   D-Fructose 6-phosphate + L-glutamine => D-Glucosamine 6-phosphate + L-glutamate  (cytosol)

4. UDP-N-Acetylglucosamine Diphosphorylase, EC 2.7.7.23
   N-Acetyl-D-glucosamine 1-phosphate + H+ + UTP => Diphosphate + UDP-N-acetyl-alpha-D-glucosamine(2-)  (cytosol)
   Genes: CJMHH2_RS05935 and CJMHH2_RS05935

5. UDP-N-acetylglucosamine 2-epimerase, EC 5.1.3.14
   UDP-N-acetyl-alpha-D-glucosamine(2-) <=> UDP-N-acetyl-D-mannosamine  (cytosol)
   Genes: WP_002858400.1 or WP_019108826.1 or CJMHH2_RS08480 or CJMHH2_RS01330

6. UDP-N-acetyl-D-glucosamine 2-epimerase (Hydrolysis), EC 3.2.1.183, 5.1.3.14, 5.1.3.7
   H2O + UDP-N-acetyl-alpha-D-glucosamine(2-) <=> N-acetyl-D-mannosamine + H+ + UDP  (cytosol)
   Genes: CJMHH2_RS01330 or CJMHH2_RS08480 or WP_002858400.1 or WP_019108826.1

7. N-acetylneuraminate synthase, EC 2.5.1.56, 4.1.3.19
   N-acetyl-D-mannosamine + H2O + Phosphoenolpyruvate => N-acetylneuraminate + phosphate  (cytosol)
   Genes: (WP_002885817.1 or CJMHH2_RS01325) or WP_002852836.1

8. CMP Sialic Acid Synthase, EC 2.7.7.43
   N-acetylneuraminate + CTP => CMP-N-acetyl-beta-neuraminate(2-) + Diphosphate  (cytosol)
   Genes: CJMHH2_RS01340

9. UDP-N-Acetylglucosamine 4-Epimerase, EC 5.1.3.7
   UDP-N-acetyl-alpha-D-glucosamine(2-) <=> UDP-N-acetyl-D-galactosamine(2-)  (cytosol)
   Genes: WP_002858414.1 or CJMHH2_RS03900 or CJMHH2_RS00975 or CJMHH2_RS08525

10. UDP-N-acetylglucosamine acyltransferase, EC 2.3.1.129
   (R)-3-Hydroxytetradecanoyl-[acyl-carrier protein] + UDP-N-acetyl-alpha-D-glucosamine(2-) <=> acyl carrier protein + UDP-3-O-(3-hydroxytetradecanoyl)-N-acetylglucosamine  (cytosol)
   Genes: CJMHH2_RS05490 or WP_002851756.1

11. UDP-N-acetylglucosamine 1-carboxyvinyltransferase (EC 2.5.1.7)
   Phosphoenolpyruvate + UDP-N-acetyl-alpha-D-glucosamine(2-) <=> phosphate + UDP-N-acetyl-3-O-(1-carboxyvinyl)-D-glucosamine  (cytosol)
   Genes: WP_002857102.1 or CJMHH2_RS06120

12. UDPgalactopyranose mutase, EC 5.4.99.9
   UDP-D-galactose(2-) => UDP-D-galacto-1,4-furanose  (cytosol)
   Genes: CJMHH2_RS06965 or WP_019108681.1

Genes: WP_002852836.1, WP_002885817.1, CJMHH2_RS01325, CJMHH2_RS01340, CJMHH2_RS08525, WP_002858414.1, CJMHH2_RS03900, CJMHH2_RS00975, WP_002858400.1, WP_019108826.1, CJMHH2_RS08480, CJMHH2_RS01330, CJMHH2_RS05490, WP_002851756.1, WP_002857102.1, CJMHH2_RS06120, CJMHH2_RS05935, CJMHH2_RS06965, WP_019108681.1